Cardiolipin Biosynthesis CL(16:0/18:0/18:0/19:0) (SMP0238046)

Organism: Homo sapiens
Category: Metabolic

Reactions among these elements:
1. Dihydroxyacetone phosphate + NADH => Glycerol 3-phosphate + NAD; catalysed by Glycerol-3-phosphate dehydrogenase [NAD(+)], cytoplasmic (GPD1)
2. LysoPA(16:0/0:0) + Stearoyl-CoA => PA(16:0/18:0) + Coenzyme A; catalysed by 1-Acyl-sn-glycerol-3-phosphate acyltransferase epsilon (AGPAT5)
3. Cytidine triphosphate + PA(16:0/18:0) => Pyrophosphate + CDP-DG(16:0/18:0); catalysed by Phosphatidate cytidylyltransferase 2 (CDS2)
4. CDP-DG(16:0/18:0) + Glycerol 3-phosphate => PGP(16:0/18:0) + Cytidine monophosphate; catalysed by CDP-diacylglycerol--glycerol-3-phosphate 3-phosphatidyltransferase, mitochondrial (PGS1)

Proteins:
Glycerol-3-phosphate dehydrogenase [NAD(+)], cytoplasmic (GPD1, P21695); 1-Acyl-sn-glycerol-3-phosphate acyltransferase epsilon (AGPAT5, Q9NUQ2); Phosphatidate cytidylyltransferase 2 (CDS2, O95674); CDP-diacylglycerol--glycerol-3-phosphate 3-phosphatidyltransferase, mitochondrial (PGS1, Q32NB8); Phosphatidylglycerophosphatase and protein-tyrosine phosphatase 1 (PTPMT1, Q8WUK0); Cardiolipin synthase (CRLS1, Q9UJA2); Glycerol-3-phosphate acyltransferase

Genes in the diagram:
GPAM

Metabolites:
CDP-DG(16:0/18:0); Coenzyme A; Cytidine monophosphate; Cytidine triphosphate; Dihydroxyacetone phosphate; Glycerol 3-phosphate; Hydrogen Ion; LysoPA(16:0/0:0); NAD; NADH; PA(16:0/18:0); PG(16:0/16:0); PGP(16:0/18:0); Phosphate; Pyrophosphate; Stearoyl-CoA; Water

Description:
Cardiolipin (CL) is an important component of the inner mitochondrial membrane where it constitutes about 20% of the total lipid composition. It is essential for the optimal function of numerous enzymes that are involved in mitochondrial energy metabolism (Wikipedia). Cardiolipin biosynthesis occurs mainly in the mitochondria, but there also exists an alternative synthesis route for CDP-diacylglycerol that takes place in the endoplasmic reticulum. This second route may supplement this pathway. All membrane-localized enzymes are coloured dark green in the image. First, dihydroxyacetone phosphate (or glycerone phosphate) from glycolysis is used by the cytosolic enzyme glycerol-3-phosphate dehydrogenase [NAD(+)] to synthesize sn-glycerol 3-phosphate. Second, the mitochondrial outer membrane enzyme glycerol-3-phosphate acyltransferase esterifies an acyl-group to the sn-1 position of sn-glycerol 3-phosphate to form 1-acyl-sn-glycerol 3-phosphate (lysophosphatidic acid or LPA). Third, the enzyme 1-acyl-sn-glycerol-3-phosphate acyltransferase converts LPA into phosphatidic acid (PA or 1,2-diacyl-sn-glycerol 3-phosphate) by esterifying an acyl-group to the sn-2 position of the glycerol backbone. PA is then transferred to the inner mitochondrial membrane to continue cardiolipin synthesis. Fourth, magnesium-dependent phosphatidate cytidylyltransferase catalyzes the conversion of PA into CDP-diacylglycerol. Fifth, CDP-diacylglycerol--glycerol-3-phosphate 3-phosphatidyltransferase synthesizes phosphatidylglycerophosphate (PGP). Sixth, phosphatidylglycerophosphatase and protein-tyrosine phosphatase dephosphorylates PGP to form phosphatidylglycerol (PG). Last, cardiolipin synthase catalyzes the synthesis of cardiolipin by transferring a phosphatidyl group from a second CDP-diacylglycerol to PG. It requires a divalent metal cation cofactor.

References:
PMID 16678169, PMID 21173190, PMID 22409430, PMID 18238778, PMID 24549054, PMID 7772607, PMID 14702039, PMID 17974005